One subsystem of Path2Models BMID000000142721, a genome-scale metabolic model of Burkholderia pseudomallei 1026b: 15 reactions and 7 genes.
The model assigns no subsystems; reactions are grouped by the KEGG pathway of their KEGG reaction, so a group may be only a fragment of its pathway. Arrows are two-way because the pipeline did not curate directions.

1. Pyridoxamine-5'-phosphate:oxygen oxidoreductase (deaminating), EC 1.4.3.5
   H2O + pyridoxamine 5'-phosphate(1-) + dioxygen <=> NH4(+) + pyridoxal 5'-phosphate + hydrogen peroxide  (intracellular)
   Genes: BP1026B_I2694

2. Pyridoxamine:oxygen oxidoreductase (deaminating), EC 1.4.3.5
   H2O + dioxygen + pyridoxaminium(1+) <=> NH4(+) + hydrogen peroxide + pyridoxal  (intracellular)
   Genes: BP1026B_I2694

3. ATP:pyridoxal 5'-phosphotransferase, EC 2.7.1.35
   H(+) + pyridoxal 5'-phosphate + ADP <=> ATP + pyridoxal  (intracellular)
   Genes: BP1026B_I0922

4. Pyridoxine:oxygen oxidoreductase (deaminating), EC 1.1.3.12, 1.4.3.5
   dioxygen + pyridoxine <=> hydrogen peroxide + pyridoxal  (intracellular)
   Genes: BP1026B_I2694

5. Pyridoxine:NADP+ 4-oxidoreductase, EC 1.1.1.65
   H(+) + pyridoxal + NADPH <=> pyridoxine + NADP(+)  (intracellular)
   Genes: BP1026B_I2694

6. ATP:pyridoxine 5'-phosphotransferase, EC 2.7.1.-, 2.7.1.35
   H(+) + pyridoxine 5'-phosphate(2-) + ADP <=> ATP + pyridoxine  (intracellular)
   Genes: BP1026B_I0922

7. pyridoxine-5'-phosphate phosphohydrolase, EC 3.1.3.74
   H2O + pyridoxine 5'-phosphate(2-) <=> pyridoxine + phosphate  (intracellular)
   Genes: BP1026B_I0922

8. pyridoxal-5'-phosphate phosphohydrolase, EC 3.1.3.74
   pyridoxal + phosphate <=> pyridoxal 5'-phosphate + H2O  (intracellular)
   Genes: BP1026B_I0922

9. Pyridoxine 5-phosphate:oxygen oxidoreductase, EC 1.4.3.5
   dioxygen + pyridoxine 5'-phosphate(2-) <=> pyridoxal 5'-phosphate + hydrogen peroxide  (intracellular)
   Genes: BP1026B_I2694

10. ATP:pyridoxal 5'-phosphotransferase, EC 2.7.1.35
   H(+) + pyridoxamine 5'-phosphate(1-) + ADP <=> ATP + pyridoxaminium(1+)  (intracellular)
   Genes: BP1026B_I0922

11. pyridoxamine-5'-phosphate phosphohydrolase, EC 3.1.3.74
   H2O + pyridoxamine 5'-phosphate(1-) <=> pyridoxaminium(1+) + phosphate  (intracellular)
   Genes: BP1026B_I0922

12. NAD-dependent threonine 4-phosphate dehydrogenase, EC 1.1.1.262
   2 H(+) + NADH(2-) + (2S)-2-amino-3-oxo-4-(phosphonatooxy)butanoate <=> 4-(phosphonooxy)-L-threonine + NAD(+)  (intracellular)
   Genes: BP1026B_I2864

13. O-Phospho-4-hydroxy-L-threonine phospho-lyase (adding water), EC 4.2.3.1
   H2O + 4-(phosphonooxy)-L-threonine <=> 4-hydroxy-L-threonine + phosphate  (intracellular)
   Genes: BP1026B_I1412

14. O-Phospho-4-hydroxy-L-threonine:2-oxoglutarate aminotransferase, EC 2.6.1.52
   2-oxoglutarate + 4-(phosphonooxy)-L-threonine <=> (R)-3-hydroxy-2-oxo-4-(phosphonatoooxy)butanoate + L-glutamate  (intracellular)
   Genes: BP1026B_I0794 or BP1026B_I1171

15. pyridoxine 5'-phosphate synthase, EC 2.6.99.2
   H(+) + 2 H2O + pyridoxine 5'-phosphate(2-) + phosphate <=> 3-ammonio-2-oxopropyl phosphate(1-) + 1-deoxy-D-xylulose 5-phosphate(2-)  (intracellular)
   Genes: BP1026B_I0892

Subsystem: Vitamin B6 metabolism